EMBL GEMs Helicobacter apodemus MIT 03 7007: Tyrosine, Tryptophan, and Phenylalanine Metabolism
Organism: Helicobacter apodemus MIT 03 7007
19 reactions and 22 genes.
The model file names no subsystems; reactions are grouped by the subsystem or pathway that their identifiers have in BiGG, VMH, KEGG or MetaCyc, so a group may be only a fragment of its pathway.

reaction | equation | compartment | EC | gene rule | PMID
3-deoxy-D-arabino-heptulosonate 7-phosphate synthetase | D-Erythrose 4-phosphate + H2O + Phosphoenolpyruvate => 2-Dehydro-3-deoxy-D-arabino-heptonate 7-phosphate + Phosphate | cytosol | 2.5.1.54 | WP_034552146.1 | -
3-dehydroquinate synthase | 2-Dehydro-3-deoxy-D-arabino-heptonate 7-phosphate => 3-Dehydroquinate + Phosphate | cytosol | 4.2.3.4 | WP_034552326.1 | -
3-dehydroquinate dehydratase, irreversible | 3-Dehydroquinate => 3-Dehydroshikimate + H2O | cytosol | 4.2.1.10 | WP_034554602.1 | -
Shikimate dehydrogenase | 3-Dehydroshikimate + H+ + NADPH <=> NADP+ + Shikimate | cytosol | 1.1.1.282 | WP_034552956.1 | -
Shikimate kinase | ATP + Shikimate => ADP + H+ + Shikimate 5-phosphate | cytosol | 2.7.1.71 | WP_034552090.1 | -
3-phosphoshikimate 1-carboxyvinyltransferase | Phosphoenolpyruvate + Shikimate 5-phosphate <=> 5-O-(1-Carboxyvinyl)-3-phosphoshikimate + Phosphate | cytosol | 2.5.1.19 | WP_034552229.1 | -
Chorismate synthase | 5-O-(1-Carboxyvinyl)-3-phosphoshikimate => Chorismate + Phosphate | cytosol | 4.2.3.5 | WP_034553949.1 | -
Anthranilate synthase | Chorismate + L-Glutamine => Anthranilate + L-Glutamate + H+ + Pyruvate | cytosol | 4.1.3.27 | WP_034554586.1 or WP_034554843.1 or WP_034554850.1 or (WP_034554513.1 and WP_084590179.1) | -
Anthranilate phosphoribosyltransferase | Anthranilate + 5-Phospho-alpha-D-ribose 1-diphosphate => Diphosphate + N-(5-Phospho-D-ribosyl)anthranilate | cytosol | 2.4.2.18 | WP_034554586.1 | -
Phosphoribosylanthranilate isomerase (irreversible) | N-(5-Phospho-D-ribosyl)anthranilate => 1-(2-Carboxyphenylamino)-1-deoxy-D-ribulose 5-phosphate | cytosol | 5.3.1.24 | WP_034554584.1 | -
Indole-3-glycerol-phosphate synthase | 1-(2-Carboxyphenylamino)-1-deoxy-D-ribulose 5-phosphate + H+ => C'-(3-Indolyl)-glycerol 3-phosphate + CO2 + H2O | cytosol | 4.1.1.48 | WP_034554584.1 or WP_034554843.1 | -
Tryptophan synthase (indoleglycerol phosphate) | C'-(3-Indolyl)-glycerol 3-phosphate + L-Serine => Glyceraldehyde 3-phosphate + H2O + L-Tryptophan | cytosol | 4.2.1.20 | WP_034554587.1 or (WP_034554067.1 and WP_034554589.1) or (WP_034554587.1 and WP_034554589.1) | -
Tryptophan synthase (indoleglycerol phosphate) | C'-(3-Indolyl)-glycerol 3-phosphate => Glyceraldehyde 3-phosphate + Indole | cytosol | 4.2.1.20 | WP_034554589.1 | -
Tryptophan synthase (indole) | Indole + L-Serine => H2O + L-Tryptophan | cytosol | 4.2.1.20 | WP_034554067.1 or WP_034554587.1 | -
Phenylalanine transaminase | 2-Oxoglutarate + L-Phenylalanine <=> L-Glutamate + Phenylpyruvate | cytosol | 2.6.1.9 | WP_034552470.1 or WP_034553087.1 or WP_034553176.1 or WP_034553460.1 | -
Tyrosine transaminase | 2-Oxoglutarate + L-Tyrosine <=> 3-(4-Hydroxyphenyl)pyruvate + L-Glutamate | cytosol | 2.6.1.1, 2.6.1.5, 2.6.1.57 | WP_034552470.1 or WP_034553176.1 or WP_034553460.1 | -
Chorismate mutase | Chorismate => Prephenate | cytosol | 5.4.99.5 | WP_034555385.1 | -
Prephenate dehydrogenase | NAD+ + Prephenate => 3-(4-Hydroxyphenyl)pyruvate + CO2 + NADH | cytosol | 1.3.1.12 | WP_034554441.1 | -
Prephenate dehydratase | H+ + Prephenate => CO2 + H2O + Phenylpyruvate | cytosol | 4.2.1.91 | WP_034555385.1 | -